Path2Models BMID000000142758: Amino sugar and nucleotide sugar metabolism
Organism: Streptococcus salivarius (strain 57.I)
28 reactions and 29 genes.
The model assigns no subsystems; reactions are grouped by the KEGG pathway of their KEGG reaction, so a group may be only a fragment of its pathway. Arrows are two-way because the pipeline did not curate directions.

1. UDP-glucose 4-epimerase, EC 5.1.3.2
   UDP-D-glucose(2-) <=> UDP-alpha-D-galactose  (intracellular)
   Genes: Ssal_00774
   KEGG R00291

2. UDP-glucose:alpha-D-galactose-1-phosphate uridylyltransferase, EC 2.7.7.12
   alpha-D-galactose 1-phosphate(2-) + UDP-D-glucose(2-) <=> alpha-D-glucose 1-phosphate(2-) + UDP-alpha-D-galactose  (intracellular)
   Genes: Ssal_00773
   KEGG R00955

3. alpha-D-Glucose 1-phosphate 1,6-phosphomutase, EC 5.4.2.10, 5.4.2.2, 5.4.2.5, 5.4.2.6, 5.4.2.8
   alpha-D-glucose 6-phosphate(2-) <=> alpha-D-glucose 1-phosphate(2-)  (intracellular)
   Genes: Ssal_00935
   KEGG R00959

4. UTP:alpha-D-glucose-1-phosphate uridylyltransferase, EC 2.7.7.9
   H(+) + diphosphate(3-) + UDP-D-glucose(2-) <=> H(+) + UTP (3-) + alpha-D-glucose 1-phosphate(2-)  (intracellular)
   Genes: Ssal_00175
   KEGG R00289

5. ATP:alpha-D-glucose-1-phosphate adenylyltransferase, EC 2.7.7.27
   H(+) + ATP + alpha-D-glucose 1-phosphate(2-) <=> diphosphate(3-) + ADP-D-glucose  (intracellular)
   Genes: Ssal_00655 or Ssal_00656
   KEGG R00948

6. UTP:N-acetyl-alpha-D-glucosamine-1-phosphate uridylyltransferase, EC 2.7.7.23
   H(+) + diphosphate(3-) + UDP-N-acetyl-alpha-D-glucosamine(2-) <=> H(+) + UTP (3-) + N-acetyl-alpha-D-glucosamine 1-phosphate(2-)  (intracellular)
   Genes: Ssal_01601
   KEGG R00416

7. Acetyl-CoA:D-glucosamine-1-phosphate N-acetyltransferase, EC 2.3.1.157
   H(+) + CoA + N-acetyl-alpha-D-glucosamine 1-phosphate(2-) <=> acetyl-CoA(4-) + alpha-D-glucosamine 1-phosphate(1-)  (intracellular)
   Genes: Ssal_01601
   KEGG R05332

8. acetyl-CoA:D-glucosamine-6-phosphate N-acetyltransferase, EC 2.3.1.4
   H(+) + CoA + N-acetyl-D-glucosamine 6-phosphate <=> acetyl-CoA(4-) + 2-ammonio-2-deoxy-D-glucopyranose 6-phosphate(1-)  (intracellular)
   Genes: Ssal_01660
   KEGG R02058

9. L-glutamine:D-fructose-6-phosphate isomerase (deaminating), EC 2.6.1.16
   L-glutamine zwitterion + beta-D-fructofuranose 6-phosphate(2-) <=> 2-ammonio-2-deoxy-D-glucopyranose 6-phosphate(1-) + L-glutamate  (intracellular)
   Genes: Ssal_00983 or Ssal_01624
   KEGG R00768

10. D-glucosamine-6-phosphate aminohydrolase (ketol isomerizing), EC 3.5.99.6
   H2O + 2-ammonio-2-deoxy-D-glucopyranose 6-phosphate(1-) <=> NH4(+) + beta-D-fructofuranose 6-phosphate(2-)  (intracellular)
   Genes: Ssal_01624 or Ssal_00983
   KEGG R00765

11. alpha-D-Glucose 6-phosphate ketol-isomerase, EC 5.3.1.9
   beta-D-fructofuranose 6-phosphate(2-) <=> alpha-D-glucose 6-phosphate(2-)  (intracellular)
   Genes: Ssal_01987
   KEGG R02740

12. Protein-N(pai)-phosphohistidine:sugar N(pai)-phosphotransferase, EC 2.7.1.69
   2 H(+) + alpha-D-glucose 6-phosphate(2-) + Protein histidine <=> D-glucopyranose + Protein N(pi)-phospho-L-histidine  (intracellular)
   Genes: Ssal_01989
   KEGG R02738

13. Protein-N(pai)-phosphohistidine:sugar N(pai)-phosphotransferase, EC 2.7.1.69
   2 H(+) + D-mannopyranose 6-phosphate(2-) + Protein histidine <=> D-mannopyranose + Protein N(pi)-phospho-L-histidine  (intracellular)
   Genes: Ssal_01861 or Ssal_01862 or Ssal_01863 or Ssal_01865 or Ssal_01866 or Ssal_01867
   KEGG R02630

14. Protein-N(pai)-phosphohistidine:sugar N(pai)-phosphotransferase, EC 2.7.1.69
   2 H(+) + N-acetyl-beta-muramate 6-phosphate + Protein histidine <=> N-acetylmuramate + Protein N(pi)-phospho-L-histidine  (intracellular)
   Genes: Ssal_01989
   KEGG R08559

15. ATP:D-mannose 6-phosphotransferase, EC 2.7.1.1, 2.7.1.7
   H(+) + D-mannopyranose 6-phosphate(2-) + ADP <=> D-mannopyranose + ATP  (intracellular)
   Genes: Ssal_01861 or Ssal_01862 or Ssal_01863 or Ssal_01865 or Ssal_01866 or Ssal_01867
   KEGG R01326

16. ATP:alpha-D-glucose 6-phosphotransferase, EC 2.7.1.1, 2.7.1.2
   H(+) + alpha-D-glucose 6-phosphate(2-) + ADP <=> ATP + alpha-D-glucose  (intracellular)
   Genes: Ssal_01383
   KEGG R01786

17. Polyphosphate:D-glucose 6-phosphotransferase, EC 2.7.1.63
   an oligophosphate + alpha-D-glucose <=> an oligophosphate + alpha-D-glucose 6-phosphate(2-)  (intracellular)
   Genes: Ssal_01383
   KEGG R02189

18. ATP:D-fructose 6-phosphotransferase, EC 2.7.1.1, 2.7.1.4
   H(+) + ADP + beta-D-fructofuranose 6-phosphate(2-) <=> beta-D-fructofuranose + ATP  (intracellular)
   Genes: Ssal_00289
   KEGG R00760, R00867

19. D-mannose-6-phosphate aldose-ketose-isomerase, EC 5.3.1.8
   beta-D-fructofuranose 6-phosphate(2-) <=> D-mannopyranose 6-phosphate(2-)  (intracellular)
   Genes: Ssal_00290 or Ssal_00825
   KEGG R00772, R01819

20. N-Acetyl-D-glucosamine-6-phosphate amidohydrolase, EC 3.5.1.25
   H2O + N-acetyl-D-glucosamine 6-phosphate <=> acetate + 2-ammonio-2-deoxy-D-glucopyranose 6-phosphate(1-)  (intracellular)
   Genes: Ssal_01660
   KEGG R02059

21. D-Glucosamine 1-phosphate 1,6-phosphomutase, EC 5.4.2.10, 5.4.2.2
   alpha-D-glucosamine 1-phosphate(1-) <=> 2-ammonio-2-deoxy-D-glucopyranose 6-phosphate(1-)  (intracellular)
   Genes: Ssal_01346
   KEGG R02060

22. UTP:alpha-D-galactose-1-phosphate uridylyltransferase, EC 2.7.7.10
   H(+) + diphosphate(3-) + UDP-alpha-D-galactose <=> H(+) + UTP (3-) + alpha-D-galactose 1-phosphate(2-)  (intracellular)
   Genes: Ssal_00773
   KEGG R00502

23. ATP:D-galactose 1-phosphotransferase, EC 2.7.1.6
   H(+) + alpha-D-galactose 1-phosphate(2-) + ADP <=> ATP + D-galactopyranose  (intracellular)
   Genes: Ssal_00772
   KEGG R01092

24. UDP-N-acetyl-D-glucosamine 2-epimerase, EC 3.2.1.-, 3.2.1.183, 5.1.3.14
   H2O + UDP-N-acetyl-alpha-D-glucosamine(2-) <=> H(+) + UDP + N-acetyl-alpha-D-mannosamine  (intracellular)
   Genes: Ssal_01170 or Ssal_01235
   KEGG R00414

25. UDP-N-acetyl-D-glucosamine 2-epimerase, EC 5.1.3.14
   UDP-N-acetyl-alpha-D-glucosamine(2-) <=> UDP-N-acetyl-alpha-D-mannosamine  (intracellular)
   Genes: Ssal_01170 or Ssal_01235
   KEGG R00420

26. Phosphoenolpyruvate:UDP-N-acetyl-D-glucosamine 1-carboxyvinyl-transferase, EC 2.5.1.7
   UDP-N-acetyl-alpha-D-glucosamine(2-) + phosphoenolpyruvate <=> UDP-N-acetyl-3-O-(1-carboxylatovinyl)-alpha-D-glucosamine + phosphate  (intracellular)
   Genes: Ssal_00497 or Ssal_01229
   KEGG R00660

27. UDP-N-acetylmuramate:NADP+ oxidoreductase, EC 1.1.1.158
   H(+) + NADH(2-) + UDP-N-acetyl-3-O-(1-carboxylatovinyl)-alpha-D-glucosamine <=> UDP-N-acetyl-alpha-D-muramate + NAD(+)  (intracellular)
   Genes: Ssal_00526
   KEGG R03191

28. UDP-N-acetylmuramate:NADP+ oxidoreductase, EC 1.1.1.158
   H(+) + UDP-N-acetyl-3-O-(1-carboxylatovinyl)-alpha-D-glucosamine + NADPH <=> NADP(+) + UDP-N-acetyl-alpha-D-muramate  (intracellular)
   Genes: Ssal_00526
   KEGG R03192

Genes: Ssal_01989, Ssal_01987, Ssal_00935, Ssal_01383, Ssal_00175, Ssal_01861, Ssal_01862, Ssal_01863, Ssal_01865, Ssal_01866, Ssal_01867, Ssal_00289, Ssal_00290, Ssal_00825, Ssal_00774, Ssal_00773, Ssal_00772, Ssal_00983, Ssal_01624, Ssal_00655, Ssal_00656, Ssal_01601, Ssal_01170, Ssal_01235, Ssal_01660, Ssal_01346, Ssal_00497, Ssal_01229, Ssal_00526